One subsystem of Gut microbiome atlas model msp_0800, a genome-scale metabolic model of Eggerthella sp. 51 9 & CAG:209 (metagenomic species pangenome msp_0800): 4 reactions.
The model file names no subsystems; reactions are grouped by the subsystem or pathway that their identifiers have in BiGG, VMH, KEGG or MetaCyc, so a group may be only a fragment of its pathway.

- L-Glutamate <=> D-Glutamate in the cytosol. L-Glutamate racemase (EC 5.1.1.3), no gene assigned.
- ATP + D-Glutamate + UDP-N-acetylmuramoyl-L-alanine => ADP + Phosphate + H+ + UDP-N-acetylmuramoyl-L-alanyl-D-glutamate in the cytosol. UDP-N-acetylmuramoyl-L-alanine:D-glutamate ligase(ADP-forming) (EC 6.3.2.9), no gene assigned.
- H2O + D-Glutamine => NH3 + D-Glutamate in the cytosol. D-Glutamine amidohydrolase (EC 3.5.1.2, 3.5.1.35, 3.5.1.38), no gene assigned.
- ATP + L-Alanine + UDP-MurNAc => ADP + Phosphate + H+ + UDP-N-acetylmuramoyl-L-alanine in the cytosol. UDP-N-acetylmuramate:L-alanine ligase (ADP-forming) (EC 6.3.2.8), no gene assigned.

Subsystem: D-Glutamine and D-glutamate metabolism